Model Exported from COBRA Toolbox (hongzhonglu/yeast_GEM_multi_omics_analysis): Transport [c, e]
Organism: Saccharomyces cerevisiae S288C
209 reactions and 84 genes.

1. ATPase, cytosolic (r_0227)
   ATP + H2O -> ADP + H+ + phosphate  (cytoplasm)
   Genes: (PMP1 and PMP2 and PMA1) or (PMP1 and PMP2 and PMA2) or YND1

2. (R,R)-butanediol transport (r_1097)
   (R,R)-2,3-butanediol (s_0035) <-> (R,R)-2,3-butanediol (s_0036)  (cytoplasm)

3. 2-methylbutyl transport (r_1098)
   2-methylbutyl acetate (s_0172) -> 2-methylbutyl acetate (s_0173)  (cytoplasm)

4. 5-formyltetrahydrofolic acid transport (r_1103)
   5-formyltetrahydrofolic acid (s_0320) <-> 5-formyltetrahydrofolic acid (s_0319)  (cytoplasm)

5. acetic ester transport (r_1107)
   ethyl acetate (s_0685) -> ethyl acetate (s_0686)  (cytoplasm)

6. adenine transport (r_1108)
   adenine (s_0384) + H+ (s_0796) -> adenine (s_0383) + H+ (s_0794)  (cytoplasm)
   Genes: FCY2 or FCY21 or FCY22

7. adenosine transport (r_1109)
   adenosine (s_0387) + H+ (s_0796) -> adenosine (s_0386) + H+ (s_0794)  (cytoplasm)
   Genes: FUN26

8. ammonia transport (r_1115)
   ammonium (s_0420) <-> ammonium (s_0419)  (cytoplasm)
   Genes: ATO3 or MEP1 or MEP2 or MEP3

9. biotin uptake (r_1119)
   biotin (s_0452) + H+ (s_0796) -> biotin (s_0451) + H+ (s_0794)  (cytoplasm)
   Genes: VHT1

10. choline transport (r_1125)
   choline (s_0513) + H+ (s_0796) -> choline (s_0512) + H+ (s_0794)  (cytoplasm)
   Genes: HNM1

11. cytidine transport (r_1132)
   cytidine (s_0544) + H+ (s_0796) -> cytidine (s_0543) + H+ (s_0794)  (cytoplasm)
   Genes: FUN26

12. cytosine transport (r_1133)
   cytosine (s_0546) + H+ (s_0796) -> cytosine (s_0545) + H+ (s_0794)  (cytoplasm)
   Genes: FCY2 or FCY21 or FCY22 or TPN1

13. D-fructose transport (r_1134)
   D-fructose (s_0554) -> D-fructose (s_0553)  (cytoplasm)
   Genes: HXT15 or HXT7 or HXT6 or HXT3 or HXT13 or HXT10 or HXT4 or HXT1 or HXT5 or HXT8 or HXT9 or HXT16 or HXT2 or HXT17 or HXT11
   Note: equation curated (Issue #332)

14. D-mannose transport (r_1139)
   D-mannose (s_0572) + H+ (s_0796) -> D-mannose (s_0571) + H+ (s_0794)  (cytoplasm)
   Genes: HXT15 or HXT7 or HXT1 or HXT6 or HXT3 or HXT13 or HXT10 or HXT5 or HXT8 or HXT9 or HXT16 or HXT17 or HXT11

15. ethanolamine transport (r_1149)
   ethanolamine (s_0684) <-> ethanolamine (s_0683)  (cytoplasm)
   Genes: HNM1

16. folic acid transport (r_1164)
   folate (s_0720) <-> folate (s_0719)  (cytoplasm)

17. glucose transport (r_1166)
   D-glucose (s_0565) -> D-glucose (s_0563)  (cytoplasm)
   Genes: HXT15 or MPH2 or HXT7 or HXT6 or HXT3 or STL1 or HXT13 or HXT10 or HXT4 or HXT1 or HXT5 or HXT8 or HXT9 or HXT16 or MPH3 or GAL2 or HXT2 or HXT17 or HXT11 or CIN10

18. glycine transport (r_1173)
   H+ (s_0796) + L-glycine (s_1004) <-> H+ (s_0794) + L-glycine (s_1003)  (cytoplasm)
   Genes: AGP1 or GAP1 or TAT2 or PUT4 or DIP5

19. guanine transport (r_1176)
   guanine (s_0788) + H+ (s_0796) <-> guanine (s_0787) + H+ (s_0794)  (cytoplasm)
   Genes: FCY2 or FCY21 or FCY22

20. inositol transport (r_1177)
   H+ (s_0796) + myo-inositol (s_1154) -> H+ (s_0794) + myo-inositol (s_1153)  (cytoplasm)
   Genes: ITR1 or ITR2

21. iron (II) transport (r_1178)
   iron(2+) (s_0925) -> iron(2+) (s_0924)  (cytoplasm)
   Genes: FET4 or FET3

22. isoamyl acetate transport (r_1180)
   isoamyl acetate (s_0927) -> isoamyl acetate (s_0928)  (cytoplasm)

23. isobutyl acetate transport (r_1181)
   isobutyl acetate (s_0935) -> isobutyl acetate (s_0936)  (cytoplasm)

24. L-alanine transport (r_1183)
   H+ (s_0796) + L-alanine (s_0956) <-> H+ (s_0794) + L-alanine (s_0955)  (cytoplasm)
   Genes: AGP1 or GAP1 or PUT4 or DIP5

25. L-asparagine transport (r_1186)
   H+ (s_0796) + L-asparagine (s_0970) <-> H+ (s_0794) + L-asparagine (s_0969)  (cytoplasm)
   Genes: AGP1 or GNP1 or GAP1 or DIP5

26. L-aspartate transport (r_1190)
   H+ (s_0796) + L-aspartate (s_0974) <-> H+ (s_0794) + L-aspartate (s_0973)  (cytoplasm)
   Genes: AGP3 or GAP1 or DIP5

27. L-cystine transport (r_1192)
   H+ (s_0796) + L-cysteine (s_0982) <-> H+ (s_0794) + L-cysteine (s_0981)  (cytoplasm)
   Genes: BAP2 or TAT1 or AGP1 or BAP3 or GNP1 or GAP1 or TAT2

28. L-glutamate transport (r_1196)
   H+ (s_0796) + L-glutamate (s_0992) <-> H+ (s_0794) + L-glutamate (s_0991)  (cytoplasm)
   Genes: AGP1 or AGP3 or GAP1 or DIP5

29. L-glutamine transport (r_1199)
   H+ (s_0796) + L-glutamine (s_1000) <-> H+ (s_0794) + L-glutamine (s_0999)  (cytoplasm)
   Genes: AGP1 or GNP1 or GAP1 or DIP5

30. L-isoleucine transport (r_1205)
   H+ (s_0796) + L-isoleucine (s_1017) <-> H+ (s_0794) + L-isoleucine (s_1016)  (cytoplasm)
   Genes: BAP2 or TAT1 or AGP1 or BAP3 or GAP1

31. L-leucine transport (r_1211)
   H+ (s_0796) + L-leucine (s_1022) <-> H+ (s_0794) + L-leucine (s_1021)  (cytoplasm)
   Genes: BAP2 or TAT1 or AGP1 or BAP3 or GNP1 or GAP1

32. L-lysine transport (r_1213)
   H+ (s_0796) + L-lysine (s_1026) <-> H+ (s_0794) + L-lysine (s_1025)  (cytoplasm)
   Genes: GAP1 or LYP1

33. L-methionine transport (r_1214)
   H+ (s_0796) + L-methionine (s_1030) <-> H+ (s_0794) + L-methionine (s_1029)  (cytoplasm)
   Genes: BAP2 or AGP1 or BAP3 or GNP1 or MUP1 or MUP3 or GAP1

34. L-phenylalanine transport (r_1215)
   H+ (s_0796) + L-phenylalanine (s_1033) <-> H+ (s_0794) + L-phenylalanine (s_1032)  (cytoplasm)
   Genes: BAP2 or AGP1 or BAP3 or GAP1 or TAT2

35. L-serine transport (r_1217)
   H+ (s_0796) + L-serine (s_1041) <-> H+ (s_0794) + L-serine (s_1039)  (cytoplasm)
   Genes: AGP1 or GNP1 or AGP3 or GAP1 or DIP5 or TMS1

36. L-threonine transport (r_1218)
   H+ (s_0796) + L-threonine (s_1046) <-> H+ (s_0794) + L-threonine (s_1045)  (cytoplasm)
   Genes: AGP1 or GNP1 or GAP1

37. L-tryptophan transport (r_1219)
   H+ (s_0796) + L-tryptophan (s_1049) <-> H+ (s_0794) + L-tryptophan (s_1048)  (cytoplasm)
   Genes: BAP2 or TAT1 or BAP3 or GAP1 or TAT2

38. L-tyrosine transport (r_1223)
   H+ (s_0796) + L-tyrosine (s_1052) <-> H+ (s_0794) + L-tyrosine (s_1051)  (cytoplasm)
   Genes: BAP2 or TAT1 or AGP1 or BAP3 or GAP1 or TAT2

39. L-valine transport (r_1224)
   H+ (s_0796) + L-valine (s_1057) <-> H+ (s_0794) + L-valine (s_1056)  (cytoplasm)
   Genes: BAP2 or TAT1 or AGP1 or BAP3 or GAP1

40. nicotinate transport (r_1235)
   nicotinate (s_1220) <-> nicotinate (s_1219)  (cytoplasm)
   Genes: TNA1

41. phenethyl acetate transport (r_1243)
   phenethyl acetate (s_1316) -> phenethyl acetate (s_1317)  (cytoplasm)

42. phosphate transport (r_1244)
   H+ (s_0796) + phosphate (s_1324) <-> H+ (s_0794) + phosphate (s_1322)  (cytoplasm)
   Genes: PHO89 or PHO87 or PHO90 or PHO84 or PHO91

43. potassium transport (r_1249)
   H+ (s_0796) + potassium (s_1374) <-> H+ (s_0794) + potassium (s_1373)  (cytoplasm)
   Genes: NHX1 or TRK1

44. putrescine transport (r_1251)
   H+ (s_0794) + putrescine (s_1390) <-> H+ (s_0796) + putrescine (s_1389)  (cytoplasm)
   Genes: TPO1 or TPO4

45. S-adenosyl-L-methionine transport (r_1255)
   H+ (s_0796) + S-adenosyl-L-methionine (s_1418) -> H+ (s_0794) + S-adenosyl-L-methionine (s_1416)  (cytoplasm)
   Genes: SAM3

46. S-methylmethionine permease (r_1257)
   H+ (s_0796) + S-methyl-L-methionine (s_1425) -> H+ (s_0794) + S-methyl-L-methionine (s_1424)  (cytoplasm)
   Genes: MMP1

47. sodium proton antiporter (r_1258)
   H+ (s_0796) + sodium (s_1437) <-> H+ (s_0794) + sodium (s_1438)  (cytoplasm)
   Genes: NHX1 or NHA1

48. spermidine transport (r_1260)
   H+ (s_0794) + spermidine (s_1440) <-> H+ (s_0796) + spermidine (s_1439)  (cytoplasm)
   Genes: AGP2 or DUR3 or GAP1 or TPO1 or TPO4 or SAM3

49. spermine transport (r_1262)
   H+ (s_0794) + spermine (s_1443) <-> H+ (s_0796) + spermine (s_1442)  (cytoplasm)
   Genes: TPO2 or TPO1 or TPO4 or TPO3

50. sulfate uniport (r_1266)
   sulphate (s_1468) -> sulphate (s_1467)  (cytoplasm)
   Genes: SUL1 or SUL2

51. sulfite transport (r_1267)
   sulphite (s_1469) -> sulphite (s_1470)  (cytoplasm)
   Genes: SSU1

52. taurine transport (r_1268)
   taurine (s_1471) <-> taurine (s_1472)  (cytoplasm)

53. water diffusion (r_1277)
   H2O (s_0805) <-> H2O (s_0803)  (cytoplasm)
   Genes: AQY2 or AQY1

54. 2-isopropylmalate transport (r_1573)
   2-isopropylmalate (s_0162) <-> 2-isopropylmalate (s_0163)  (cytoplasm)

55. 2-methyl-1-butanol transport (r_1575)
   2-methylbutanol (s_0169) <-> 2-methylbutanol (s_0170)  (cytoplasm)

56. 2-methylbutanal transport (r_1578)
   2-methylbutanal (s_0166) <-> 2-methylbutanal (s_0167)  (cytoplasm)

57. 2-methylpropanal transport (r_1582)
   isobutyraldehyde (s_0937) <-> isobutyraldehyde (s_0938)  (cytoplasm)

58. 2-phenylethanol transport (r_1590)
   2-phenylethanol (s_0186) <-> 2-phenylethanol (s_0185)  (cytoplasm)

59. 3-methyl-oxopentanoate trasport (r_1597)
   (S)-3-methyl-2-oxopentanoate (s_0058) <-> (S)-3-methyl-2-oxopentanoate (s_0056)  (cytoplasm)

60. 3-methylbutanal transport (r_1599)
   3-methylbutanal (s_0234) <-> 3-methylbutanal (s_0235)  (cytoplasm)
   Note: MetaNetX ID curated (PR #220)

61. 4-aminobenzoate transport (r_1605)
   4-aminobenzoate (s_0271) <-> 4-aminobenzoate (s_0272)  (cytoplasm)

62. 7,8-diaminononanoate transport (r_1628)
   7,8-diaminononanoate (s_0342) <-> 7,8-diaminononanoate (s_0341)  (cytoplasm)

63. acetaldehyde transport (r_1633)
   acetaldehyde (s_0360) <-> acetaldehyde (s_0359)  (cytoplasm)

64. citrate transport (r_1686)
   citrate (s_0523) <-> citrate (s_0522)  (cytoplasm)

65. CO2 transport (r_1697)
   CO2 (s_0456) <-> CO2 (s_0458)  (cytoplasm)

66. D-arabinose transport (r_1707)
   D-arabinose (s_0549) <-> D-arabinose (s_0548)  (cytoplasm)
   Genes: HXT7 or HXT4

67. D-glucosamine 6-phosphate uniport (r_1713)
   alpha-D-glucosamine 6-phosphate (s_0413) <-> alpha-D-glucosamine 6-phosphate (s_0412)  (cytoplasm)

68. D-xylose transport (r_1719)
   D-xylose (s_0579) <-> D-xylose (s_0578)  (cytoplasm)
   Genes: HXT4

69. deoxyadenosine transport (r_1728)
   2'-deoxyadenosine (s_0133) -> 2'-deoxyadenosine (s_0132)  (cytoplasm)

70. deoxycytidine transport (r_1731)
   deoxycytidine (s_0611) -> deoxycytidine (s_0610)  (cytoplasm)

71. deoxyguanosine transport (r_1732)
   2'-deoxyguanosine (s_0135) -> 2'-deoxyguanosine (s_0134)  (cytoplasm)

72. deoxyinosine transport (r_1733)
   2'-deoxyinosine (s_0137) -> 2'-deoxyinosine (s_0136)  (cytoplasm)

73. dTTP uniport (r_1750)
   dTTP (s_0651) <-> dTTP (s_0650)  (cytoplasm)

74. ethanol transport (r_1762)
   ethanol (s_0680) <-> ethanol (s_0681)  (cytoplasm)

75. myristate (n-C14:0) transport (r_1777)
   myristate (s_1163) <-> myristate (s_1161)  (cytoplasm)

76. formate transport (r_1796)
   fumarate (s_0726) <-> fumarate (s_0725)  (cytoplasm)

77. glycoaldehyde transport (r_1813)
   glycolaldehyde (s_0776) <-> glycolaldehyde (s_0775)  (cytoplasm)

78. guanosine transport (r_1823)
   guanosine (s_0791) -> guanosine (s_0790)  (cytoplasm)

79. H+ diffusion (r_1824)
   H+ (s_0796) -> H+ (s_0794)  (cytoplasm)

80. hypoxanthine transport (r_1842)
   hypoxanthine (s_0844) <-> hypoxanthine (s_0843)  (cytoplasm)

81. indole-3-acetaldehyde transport (r_1845)
   indol-3-ylacetaldehyde (s_0850) <-> indol-3-ylacetaldehyde (s_0851)  (cytoplasm)

82. inosine transport (r_1848)
   inosine (s_0857) -> inosine (s_0856)  (cytoplasm)

83. isoamyl alcohol transport (r_1863)
   isoamylol (s_0929) <-> isoamylol (s_0930)  (cytoplasm)

84. isobutyl alcohol transport (r_1868)
   isobutanol (s_0932) <-> isobutanol (s_0933)  (cytoplasm)

85. L-arabinitol transport (r_1876)
   L-arabinitol (s_0962) <-> L-arabinitol (s_0961)  (cytoplasm)

86. L-arabinoase transport (r_1877)
   L-arabinose (s_0964) <-> L-arabinose (s_0963)  (cytoplasm)
   Genes: HXT7 or HXT4

87. L-homoserine transport (r_1895)
   L-homoserine (s_1015) <-> L-homoserine (s_1014)  (cytoplasm)

88. L-malate transport (r_1901)
   (S)-malate (s_0067) <-> (S)-malate (s_0066)  (cytoplasm)

89. alpha-ketoglutarate/malate transporter (r_1652)
   (S)-malate (s_0067) + 2-oxoglutarate (s_0180) <-> (S)-malate (s_0066) + 2-oxoglutarate (s_0181)  (cytoplasm)

90. 2-oxoglutarate transport (r_1588)
   2-oxoglutarate (s_0181) <-> 2-oxoglutarate (s_0180)  (cytoplasm)

91. L-sorbose transport (r_1910)
   L-sorbose (s_1044) <-> L-sorbose (s_1043)  (cytoplasm)
   Genes: HXT15 or HXT7 or HXT6 or HXT3 or HXT13 or HXT10 or HXT4 or HXT5 or HXT8 or HXT9 or HXT16 or HXT17 or HXT11

92. NMN transport (r_1972)
   NMN (s_1225) -> NMN (s_1224)  (cytoplasm)

93. O2 transport (r_1979)
   oxygen (s_1277) <-> oxygen (s_1275)  (cytoplasm)

94. oxaloacetate transport (r_1988)
   oxaloacetate (s_1271) <-> oxaloacetate (s_1272)  (cytoplasm)

95. PAP uniport (r_1998)
   adenosine 3',5'-bismonophosphate (s_0391) <-> adenosine 3',5'-bismonophosphate (s_0390)  (cytoplasm)

96. phenylacetaldehyde transport (r_2002)
   phenylacetaldehyde (s_1318) <-> phenylacetaldehyde (s_1319)  (cytoplasm)

97. ribose transporter (r_2041)
   D-ribose (s_0576) -> D-ribose (s_0575)  (cytoplasm)
   Genes: HXT7 or HXT4

98. succinate transport (r_2057)
   succinate (s_1459) <-> succinate (s_1458)  (cytoplasm)

99. thymidine transport (r_2075)
   thymidine (s_1494) <-> thymidine (s_1493)  (cytoplasm)

100. tryptophol transport (r_2084)
   tryptophol (s_1529) <-> tryptophol (s_1530)  (cytoplasm)

101. xanthine transport (r_2101)
   9H-xanthine (s_0358) <-> 9H-xanthine (s_0357)  (cytoplasm)

102. xanthosine transport (r_2103)
   xanthosine (s_1564) -> xanthosine (s_1563)  (cytoplasm)

103. 14-demethyllanosterol transport (r_2136)
   14-demethyllanosterol (s_2766) <-> 14-demethyllanosterol (s_0122)  (cytoplasm)

104. ergosta-5,7,22,24(28)-tetraen-3beta-ol transport (r_2139)
   ergosta-5,7,22,24(28)-tetraen-3beta-ol (s_2768) <-> ergosta-5,7,22,24(28)-tetraen-3beta-ol (s_0662)  (cytoplasm)

105. octanoate (n-C8:0) transport (r_2184)
   octanoate (s_1250) <-> octanoate (s_1248)  (cytoplasm)

106. decanoate (n-C10:0) transport (r_2185)
   decanoate (s_0597) <-> decanoate (s_0595)  (cytoplasm)

107. glycerol 2-phosphate(2-) transport (r_4341)
   glycerol 2-phosphate(2-) (s_4063) <-> glycerol 2-phosphate(2-) (s_4062)  (cytoplasm)

108. L-Threonine phosphate transport in via proton symport (r_4343)
   H+ (s_0796) + O-phospho-L-threonine (s_4065) <-> H+ (s_0794) + O-phospho-L-threonine (s_4064)  (cytoplasm)

109. Guanosine transport via proton symport (r_4346)
   H+ (s_0796) + guanosine 2'-monophosphate (s_4067) <-> H+ (s_0794) + guanosine 2'-monophosphate (s_4066)  (cytoplasm)
   Note: added after the Biolog update (PR #149); guanosine 2'-monophosphate_P Source

110. Guanosine transport via proton symport(for 3'-GMP) (r_4348)
   H+ (s_0796) + 3'-GMP (s_4069) <-> H+ (s_0794) + 3'-GMP (s_4068)  (cytoplasm)
   Note: added after the Biolog update (PR #149); 3'-GMP_P Source

111. 2-Phosphoglycolate transport in/out via proton symport (r_4349)
   H+ (s_0796) + 2-phosphoglycolate (s_4070) <-> H+ (s_0794) + 2-phosphoglycolate (s_4071)  (cytoplasm)

112. cysteamine S-phosphate transport via proton symport (r_4352)
   cysteamine S-phosphate (s_4075) <-> cysteamine S-phosphate (s_4072)  (cytoplasm)
   Note: added after the Biolog update (PR #149); cysteamine S-phosphate_P Source

113. 2-aminobutyrate transport (r_4356)
   H+ (s_0796) + 2-aminobutanoate (s_4080) <-> H+ (s_0794) + 2-aminobutanoate (s_4079)  (cytoplasm)
   Note: added after the Biolog update (PR #149); 2-aminobutanoate_N Source

114. Uridine 2'-phosphate transport in via proton symport (r_4358)
   H+ (s_0796) + uridine 2'-phosphate (s_4082) <-> H+ (s_0794) + uridine 2'-phosphate (s_4081)  (cytoplasm)

115. 3'-UMP transport in via proton symport (r_4360)
   H+ (s_0796) + 3'-UMP (s_4084) <-> H+ (s_0794) + 3'-UMP (s_4083)  (cytoplasm)

116. Gly-Met transport via proton symport (r_4361)
   H+ (s_0796) + Gly-Met (s_4085) <-> H+ (s_0794) + Gly-Met (s_4086)  (cytoplasm)
   Genes: DAL5 or PTR2

117. N-phosphocreatine transport (r_4364)
   H+ (s_0796) + N-phosphocreatine (s_4090) <-> H+ (s_0794) + N-phosphocreatine (s_4088)  (cytoplasm)
   Note: added after the Biolog update (PR #149); N-phosphocreatine_P Source

118. creatinine transport (r_4365)
   H+ (s_0796) + creatinine (s_4091) <-> H+ (s_0794) + creatinine (s_4089)  (cytoplasm)
   Note: added after the Biolog update (PR #149); N-phosphocreatine_P Source

119. L-arginine phosphate transport in/out via proton symport (r_4367)
   H+ (s_0796) + N(omega)-phospho-L-arginine (s_4093) <-> H+ (s_0794) + N(omega)-phospho-L-arginine (s_4092)  (cytoplasm)

120. Tripolyphosphate transport in via proton symport (r_4369)
   H+ (s_0796) + triphosphate (s_4099) <-> H+ (s_0794) + triphosphate (s_4098)  (cytoplasm)

121. Cytidine- 2'- Monophosphate transport in via proton symport (r_4371)
   H+ (s_0796) + cytidine 2'-phosphate (s_4101) <-> H+ (s_0794) + cytidine 2'-phosphate (s_4100)  (cytoplasm)

122. 2',3'-Cyclic UMP transport in via proton symport (r_4373)
   H+ (s_0796) + 2',3'-cyclic UMP (s_4103) <-> H+ (s_0794) + 2',3'-cyclic UMP (s_4102)  (cytoplasm)

123. 3-Sulfino-L-alanine transport via proton antiport (r_4375)
   H+ (s_0796) + 3-sulfino-L-alanine (s_4105) <-> H+ (s_0794) + 3-sulfino-L-alanine (s_4104)  (cytoplasm)

124. 3AMP transport via diffusion (extracellular to periplasm) (r_4377)
   3'-AMP (s_4107) <-> 3'-AMP (s_4106)  (cytoplasm)

125. Palatinose transport in via proton symport (r_4379)
   H+ (s_0796) + 6-O-alpha-D-glucopyranosyl-D-fructofuranose (s_4109) <-> H+ (s_0794) + 6-O-alpha-D-glucopyranosyl-D-fructofuranose (s_4108)  (cytoplasm)

126. Acetylcysteine transport via proton symport (r_4381)
   H+ (s_0796) + N-acetyl-L-cysteine (s_4111) <-> H+ (s_0794) + N-acetyl-L-cysteine (s_4110)  (cytoplasm)

127. etrathionate transport via diffusion (r_4383)
   tetrathionate (s_4114) <-> tetrathionate (s_4112)  (cytoplasm)

128. 5-Dehydro-D-gluconate transport via proton symport (r_4385)
   H+ (s_0796) + 5-dehydro-D-gluconate (s_4118) <-> H+ (s_0794) + 5-dehydro-D-gluconate (s_4117)  (cytoplasm)

129. ala-L-asp-L transport via proton symport (r_4387)
   H+ (s_0796) + Ala-Asp (s_4119) <-> H+ (s_0794) + Ala-Asp (s_4120)  (cytoplasm)
   Genes: DAL5 or PTR2

130. 2',3'-Cyclic CMP transport in via proton symport (r_4389)
   H+ (s_0796) + 2',3'-cyclic CMP (s_4127) <-> H+ (s_0794) + 2',3'-cyclic CMP (s_4126)  (cytoplasm)

131. Methanol diffusion (r_4391)
   methanol (s_4123) -> methanol (s_4124)  (cytoplasm)

132. alpha-Methyl-D-glucoside transport via proton symport (r_4392)
   H+ (s_0796) + methyl alpha-D-glucopyranoside (s_4125) <-> H+ (s_0794) + methyl alpha-D-glucopyranoside (s_4122)  (cytoplasm)

133. D-tagatose uptake via diffusion (r_4395)
   D-tagatose (s_4130) <-> D-tagatose (s_4128)  (cytoplasm)
   Genes: HXT15 or HXT7 or HXT6 or HXT3 or HXT13 or HXT10 or HXT4 or HXT1 or HXT5 or HXT8 or HXT9 or HXT16 or HXT2 or HXT17 or HXT11
   Note: added after the Biolog update (PR #149); D-tagatose_C Source

134. Ala-Gln transport via proton symport (r_4398)
   H+ (s_0796) + Ala-Gln (s_4034) <-> H+ (s_0794) + Ala-Gln (s_4035)  (cytoplasm)
   Genes: DAL5 or PTR2

135. Ala-Thr transport via proton symport (extracellular to cytosol) (r_4402)
   H+ (s_0796) + Ala-Thr (s_4040) <-> H+ (s_0794) + Ala-Thr (s_4041)  (cytoplasm)
   Genes: DAL5 or PTR2
   Note: added after the Biolog update (PR #149); Ala-Thr_N Source

136. Gly-Asn transport via proton symport (extracellular to cytosol) (r_4404)
   H+ (s_0796) + Gly-Asn (s_4053) <-> H+ (s_0794) + Gly-Asn (s_4054)  (cytoplasm)
   Genes: DAL5 or PTR2
   Note: added after the Biolog update (PR #149); Gly-Asn_N Source

137. glycerol 1-phosphate transport (r_4405)
   glycerol 1-phosphate (s_4049) <-> glycerol 1-phosphate (s_4048)  (cytoplasm)
   Note: added after the Biolog update (PR #149); glycerol 1-phosphate_P Source

138. D-O-Phosphoserine transport in/out via proton symport (r_4406)
   H+ (s_0796) + O-phosphonatooxy-D-serine(2-) (s_4078) <-> H+ (s_0794) + O-phosphonatooxy-D-serine(2-) (s_4077)  (cytoplasm)

139. L-alanyl-L-glutamate transport in via proton symport (r_4408)
   H+ (s_0796) + Ala-Glu (s_4037) <-> H+ (s_0794) + Ala-Glu (s_4038)  (cytoplasm)
   Genes: DAL5 or PTR2

140. L-Cysteate transport via proton symport (r_4419)
   H+ (s_0796) + L-cysteate (s_4139) <-> H+ (s_0794) + L-cysteate (s_4138)  (cytoplasm)

141. 2-Hydroxyethanesulfonate transport via proton symport (r_4421)
   H+ (s_0796) + 2-hydroxyethane-1-sulfonate (s_4116) <-> H+ (s_0794) + 2-hydroxyethane-1-sulfonate (s_4115)  (cytoplasm)

142. 3-Oxalomalate transport via proton symport (r_4422)
   H+ (s_0796) + 3-oxalomalate(3-) (s_4137) <-> H+ (s_0794) + 3-oxalomalate(3-) (s_4136)  (cytoplasm)

143. Gly-Gln transport via proton symport (r_4424)
   H+ (s_0796) + Gly-Gln (s_4056) <-> H+ (s_0794) + Gly-Gln (s_4057)  (cytoplasm)
   Genes: DAL5 or PTR2

144. N-Acetylmethionine transport via proton symport (r_4427)
   H+ (s_0796) + N(alpha)-acetyl-L-methionine (s_4135) <-> H+ (s_0794) + N(alpha)-acetyl-L-methionine (s_4134)  (cytoplasm)

145. Phosphotyrosine transport via proton symport (r_4428)
   H+ (s_0796) + O(4)-phospho-L-tyrosine (s_4097) <-> H+ (s_0794) + O(4)-phospho-L-tyrosine (s_4096)  (cytoplasm)

146. Ala-His transport via proton symport (r_4429)
   H+ (s_0796) + Ala-His (s_4050) <-> H+ (s_0794) + Ala-His (s_4051)  (cytoplasm)
   Genes: DAL5 or PTR2

147. thymidine 3-monophosphate transport (r_4433)
   thymidine 3'-monophosphate (s_4045) <-> thymidine 3'-monophosphate (s_4044)  (cytoplasm)
   Note: added after the Biolog update (PR #149); thymidine 3'-monophosphate_P Source

148. thymidine 5-monophosphate transport (r_4434)
   thymidine 5'-monophosphate (s_4047) <-> thymidine 5'-monophosphate (s_4046)  (cytoplasm)
   Note: added after the Biolog update (PR #149); thymidine 5'-monophosphate_P Source

149. Gly-Glu transport via proton symport (extracellular to cytosol) (r_4437)
   H+ (s_0796) + Gly-Glu (s_4059) <-> H+ (s_0794) + Gly-Glu (s_4060)  (cytoplasm)
   Genes: DAL5 or PTR2
   Note: added after the Biolog update (PR #149); Gly-Glu_N Source

150. 23cGMP transport via diffusion (extracellular to periplasm) (r_4443)
   2',3'-cyclic GMP (s_4095) <-> 2',3'-cyclic GMP (s_4094)  (cytoplasm)

151. D-Glycerate 2-phosphate transport in/out via proton symport (r_4444)
   H+ (s_0796) + 2-phospho-D-glyceric acid (s_4141) <-> 2-phospho-D-glyceric acid (s_0188) + H+ (s_0794)  (cytoplasm)

152. 3-Phospho-D-glycerate transport in/out via proton symport (r_4445)
   H+ (s_0796) + 3-phosphonato-D-glycerate(3-) (s_4142) <-> 3-phosphonato-D-glycerate(3-) (s_0260) + H+ (s_0794)  (cytoplasm)

153. D-glucose 1-phosphate transport via diffusion (r_4446)
   D-glucose 1-phosphate (s_4145) <-> D-glucose 1-phosphate (s_0567)  (cytoplasm)

154. carbamoyl phosphate nuclear transport via diffusion (r_4447)
   carbamoyl phosphate (s_4146) <-> carbamoyl phosphate (s_0455)  (cytoplasm)

155. Met-Ala transport via proton symport (extracellular to cytosol) (r_4448)
   H+ (s_0796) + Met-Ala (s_4143) <-> H+ (s_0794) + Met-Ala (s_4144)  (cytoplasm)
   Genes: DAL5 or PTR2
   Note: added after the Biolog update (PR #149); Met-Ala_N Source

156. O-Phospho-L-serine transport in via proton symport (r_4450)
   H+ (s_0796) + 3-phospho-serine (s_4147) <-> 3-phospho-serine (s_0259) + H+ (s_0794)  (cytoplasm)

157. GMP transport via proton symport (r_4451)
   H+ (s_0796) + GMP (s_4148) <-> GMP (s_0782) + H+ (s_0794)  (cytoplasm)

158. myo-inositol phosphate transport via diffusion (extracellular to periplasm) (r_4452)
   myo-inositol hexakisphosphate (s_4149) <-> myo-inositol hexakisphosphate (s_1158)  (cytoplasm)

159. D-glucose 6-phosphate transport (r_4453)
   D-glucose 6-phosphate (s_4150) <-> D-glucose 6-phosphate (s_0568)  (cytoplasm)

160. UMP transport (r_4454)
   UMP (s_4151) <-> UMP (s_1545)  (cytoplasm)

161. Phosphoenolpyruvate transport in via proton symport (r_4455)
   H+ (s_0796) + phosphoenolpyruvate (s_4152) <-> H+ (s_0794) + phosphoenolpyruvate (s_1360)  (cytoplasm)

162. Mannose 6-phosphate transport via diffusion (extracellular to periplasm) (r_4456)
   D-mannose 6-phosphate (s_4153) <-> D-mannose 6-phosphate (s_0574)  (cytoplasm)

163. 6-Phospho-D-gluconate transport in/out via proton symport (r_4458)
   H+ (s_0796) + 6-phospho-D-gluconate (s_4155) <-> 6-phospho-D-gluconate (s_0340) + H+ (s_0794)  (cytoplasm)

164. MAN1P transport in/out via proton symport (r_4459)
   H+ (s_0796) + D-mannose 1-phosphate (s_4156) <-> D-mannose 1-phosphate (s_0573) + H+ (s_0794)  (cytoplasm)

165. Pyrophosphate transport in via proton symport (r_4460)
   2 H+ (s_0796) + diphosphate (s_4157) <-> diphosphate (s_0633) + 2 H+ (s_0794)  (cytoplasm)

166. Choline phosphate intracellular transport (r_4461)
   choline phosphate (s_4158) <-> choline phosphate (s_0514)  (cytoplasm)
   Note: added after the Biolog update (PR #149); choline phosphate_P Source

167. thiosulfate transport (r_4462)
   thiosulfate (s_4159) <-> thiosulfate (s_4113)  (cytoplasm)

168. AMP transport in/out via proton symport (r_4463)
   H+ (s_0796) + AMP (s_4160) <-> AMP (s_0423) + H+ (s_0794)  (cytoplasm)

169. 23cAMP transport via diffusion (extracellular to periplasm) (r_4464)
   2',3'-cyclic AMP (s_4161) <-> 2',3'-cyclic AMP (s_0131)  (cytoplasm)

170. Adenosine- 2'-Monophosphate transport in via proton symport (r_4465)
   H+ (s_0796) + adenosine 2'-phosphate (s_4162) <-> adenosine 2'-phosphate (s_0389) + H+ (s_0794)  (cytoplasm)

171. CMP transport in/out via proton symport (r_4466)
   H+ (s_0796) + CMP (s_4163) <-> CMP (s_0526) + H+ (s_0794)  (cytoplasm)

172. D-glucosamine transport via diffusion (extracellular to periplasm) (r_4467)
   D-Glucosamine (s_4164) <-> D-Glucosamine (s_3953)  (cytoplasm)

173. 2-deoxy-D-ribose transport (r_4468)
   2-deoxy-D-ribose (s_4165) <-> 2-deoxy-D-ribose (s_0152)  (cytoplasm)
   Genes: HXT7 or HXT4
   Note: added after the Biolog update (PR #149); 2-deoxy-D-ribose_C Source

174. Dihydroxyacetone transport via facilitated diffusion (r_4470)
   glycerone (s_4167) <-> glycerone (s_0771)  (cytoplasm)

175. Ala-Leu transport via proton symport (extracellular to cytosol) (r_4471)
   H+ (s_0796) + Ala-Leu (s_4168) <-> H+ (s_0794) + Ala-Leu (s_4169)  (cytoplasm)
   Genes: DAL5 or PTR2
   Note: added after the Biolog update (PR #149); Ala-Leu_N Source

176. L-alanylglycine transport via proton antiport (r_4473)
   H+ (s_0796) + Ala-Gly (s_4170) <-> H+ (s_0794) + Ala-Gly (s_4171)  (cytoplasm)
   Genes: DAL5 or PTR2

177. N-acetyl-L-glutamate transport (r_4475)
   N-acetyl-L-glutamate (s_4172) <-> N-acetyl-L-glutamate (s_4173)  (cytoplasm)
   Note: added after the Biolog update (PR #149); N-acetyl-L-glutamate_N Source

178. Lipoamide transport via proton symport (r_4477)
   H+ (s_0796) + lipoamide (s_4174) <-> H+ (s_0794) + lipoamide (s_4175)  (cytoplasm)

179. L-methionine S-oxide transport via diffusion (extracellular) (r_4478)
   L-Methionine S-oxide (s_4176) <-> L-Methionine S-oxide (s_3837)  (cytoplasm)

180. Cysteamine transport via proton antiport (r_4480)
   H+ (s_0796) + cysteamine (s_4074) <-> H+ (s_0794) + cysteamine (s_4073)  (cytoplasm)

181. Ca(2+) transport (r_4587)
   H+ (s_0796) + Ca(2+) (s_4199) <-> H+ (s_0794) + Ca(2+) (s_3880)  (cytoplasm)
   Genes: SMF1
   Note: added for BiomassUpdate (PR #174)

182. chloride transport (r_4588)
   chloride (s_4200) <-> chloride (s_3778)  (cytoplasm)
   Genes: BOR1
   Note: added for BiomassUpdate (PR #174)

183. Cu2(+) transport (r_4589)
   H+ (s_0796) + Cu2(+) (s_4201) <-> H+ (s_0794) + Cu2(+) (s_4019)  (cytoplasm)
   Genes: SMF1
   Note: added for BiomassUpdate (PR #174)

184. Mn(2+) transport (r_4590)
   H+ (s_0796) + Mn(2+) (s_4202) <-> H+ (s_0794) + Mn(2+) (s_3801)  (cytoplasm)
   Genes: ALR1
   Note: added for BiomassUpdate (PR #174)

185. Zn(2+) transport (r_4591)
   H+ (s_0796) + Zn(2+) (s_4203) <-> H+ (s_0794) + Zn(2+) (s_3822)  (cytoplasm)
   Genes: ZRT1 or ZRT2
   Note: added for BiomassUpdate (PR #174)

186. Mg(2+) transport (r_4592)
   H+ (s_0796) + Mg(2+) (s_4204) <-> H+ (s_0794) + Mg(2+) (s_4013)  (cytoplasm)
   Genes: HIP1 or ALR1
   Note: added for BiomassUpdate (PR #174)

187. ethyl hexanoate transport (r_4639)
   ethyl hexanoate (s_4221) <-> ethyl hexanoate (s_4226)  (cytoplasm)
   Note: added for FA ester pathways (PR #190)

188. ethyl octanoate transport (r_4640)
   ethyl octanoate (s_4222) <-> ethyl octanoate (s_4227)  (cytoplasm)
   Note: added for FA ester pathways (PR #190)

189. ethyl butanoate transport (r_4641)
   ethyl butanoate (s_4223) <-> ethyl butanoate (s_4228)  (cytoplasm)
   Note: added for FA ester pathways (PR #190)

190. hexyl acetate transport (r_4642)
   hexyl acetate (s_4224) -> hexyl acetate (s_4229)  (cytoplasm)
   Note: added for FA ester pathways (PR #190)

191. ethyl decanoate transport (r_4643)
   ethyl decanoate (s_4225) -> ethyl decanoate (s_4230)  (cytoplasm)
   Note: added for FA ester pathways (PR #190)

192. propanal transport, cytosol (r_4656)
   propanal (s_4232) <-> propanal (s_4236)  (cytoplasm)
   Note: added for FA ester pathways (PR #190)

193. 1-propyl alcohol transport, cytosol (r_4657)
   propanol (s_4233) <-> propanol (s_4237)  (cytoplasm)
   Note: added for FA ester pathways (PR #190)

194. methional transport, cytosol (r_4665)
   methional (s_4238) <-> methional (s_4242)  (cytoplasm)
   Note: added for FA ester pathways (PR #190)

195. methionol transport, cytosol (r_4666)
   methionol (s_4239) <-> methionol (s_4243)  (cytoplasm)
   Note: added for FA ester pathways (PR #190)

196. (4-hydroxyphenyl)acetaldehyde transport, cytosol (r_4674)
   (4-hydroxyphenyl)acetaldehyde (s_4244) <-> (4-hydroxyphenyl)acetaldehyde (s_4248)  (cytoplasm)
   Note: added for FA ester pathways (PR #190)

197. tyrosol transport, cytosol (r_4675)
   tyrosol (s_4245) <-> tyrosol (s_4249)  (cytoplasm)
   Note: added for FA ester pathways (PR #190)

198. tyrosyl acetate transport (r_4688)
   tyrosyl acetate (s_4254) -> tyrosyl acetate (s_4255)  (cytoplasm)
   Note: added for FA ester pathways (PR #190)

199. methionyl acetate transport (r_4691)
   methionyl acetate (s_4256) -> methionyl acetate (s_4257)  (cytoplasm)
   Note: added for FA ester pathways (PR #190)

200. propyl acetate transport (r_4694)
   propyl acetate (s_4258) -> propyl acetate (s_4259)  (cytoplasm)
   Note: added for FA ester pathways (PR #190)

201. ethyl-(2S)-lactate transport (r_4726)
   ethyl (2S)-lactate (s_4271) <-> ethyl (2S)-lactate (s_4270)  (cytoplasm)
   Note: Volatile esters and polyphosphate curation (PR #337)

202. ethyl-(2R)-lactate transport (r_4728)
   ethyl (2R)-lactate (s_4273) <-> ethyl (2R)-lactate (s_4272)  (cytoplasm)
   Note: Volatile esters and polyphosphate curation (PR #337)

203. diethyl-succinate transport (r_4730)
   diethyl succinate (s_4274) <-> diethyl succinate (s_4275)  (cytoplasm)
   Note: Volatile esters and polyphosphate curation (PR #337)

204. monoethyl-succinate transport (r_4732)
   monoethyl succinate (s_4276) <-> monoethyl succinate (s_4277)  (cytoplasm)
   Note: Volatile esters and polyphosphate curation (PR #337)

205. ethyl-benzoate transport (r_4734)
   ethyl benzoate (s_4278) <-> ethyl benzoate (s_4279)  (cytoplasm)
   Note: Volatile esters and polyphosphate curation (PR #337)

206. ethyl-pyruvate transport (r_4736)
   ethyl pyruvate (s_4280) <-> ethyl pyruvate (s_4281)  (cytoplasm)
   Note: Volatile esters and polyphosphate curation (PR #337)

207. benzyl-acetate transport (r_4738)
   benzyl acetate (s_4288) <-> benzyl acetate (s_4289)  (cytoplasm)
   Note: Volatile esters and polyphosphate curation (PR #337)

208. ethyl-isobutyrate transport (r_4740)
   ethyl isobutyrate (s_4286) <-> ethyl isobutyrate (s_4287)  (cytoplasm)
   Note: Volatile esters and polyphosphate curation (PR #337)

209. ethyl-2-methylbutyrate transport (r_4742)
   ethyl 2-methylbutyrate (s_4283) <-> ethyl 2-methylbutyrate (s_4284)  (cytoplasm)
   Note: Volatile esters and polyphosphate curation (PR #337)

Genes: PMP1, PMP2, PMA1, PMA2, YND1, FCY2, FCY21, FCY22, FUN26, ATO3, MEP1, MEP2, MEP3, VHT1, HNM1, TPN1, HXT15, HXT7, HXT6, HXT3, HXT13, HXT10, HXT4, HXT1, HXT5, HXT8, HXT9, HXT16, HXT2, HXT17, HXT11, MPH2, STL1, MPH3, GAL2, CIN10, AGP1, GAP1, TAT2, PUT4, DIP5, ITR1, ITR2, FET4, FET3, GNP1, AGP3, BAP2, TAT1, BAP3, LYP1, MUP1, MUP3, TMS1, TNA1, PHO89, PHO87, PHO90, PHO84, PHO91, NHX1, TRK1, TPO1, TPO4, SAM3, MMP1, NHA1, AGP2, DUR3, TPO2, TPO3, SUL1, SUL2, SSU1, AQY2, AQY1, DAL5, PTR2, SMF1, BOR1, ALR1, ZRT1, ZRT2, HIP1